Hyphomicrobium-nitrativorans (paromita98/RECONSTRUCTION-OF-GENOME-SCALE-METABOLIC-MODEL), a genome-scale metabolic model of Hyphomicrobium nitrativorans: subsystems with one or two reactions (part 4 of 4)

factor 420 biosynthesis II (mycobacteria)
- H+ + Coenzyme F420 + 5,10-Methylenetetrahydromethanopterin <=> 5,10-Methenyltetrahydromethanopterin + Reduced coenzyme F420 in the cytosol. 5,10-Methylenetetrahydromethanopterin:coenzyme-F420 oxidoreductase (EC 1.5.98.1), encoded by NC_022997_1_1422298_1423164 or NC_022997_1_2742670_2743551.

PWY-8112
- H+ + Coenzyme F420 + 5,10-Methylenetetrahydromethanopterin <=> 5,10-Methenyltetrahydromethanopterin + Reduced coenzyme F420 in the cytosol. 5,10-Methylenetetrahydromethanopterin:coenzyme-F420 oxidoreductase (EC 1.5.98.1), encoded by NC_022997_1_1422298_1423164 or NC_022997_1_2742670_2743551.

3PG-factor 420 biosynthesis
- H+ + Coenzyme F420 + 5,10-Methylenetetrahydromethanopterin <=> 5,10-Methenyltetrahydromethanopterin + Reduced coenzyme F420 in the cytosol. 5,10-Methylenetetrahydromethanopterin:coenzyme-F420 oxidoreductase (EC 1.5.98.1), encoded by NC_022997_1_1422298_1423164 or NC_022997_1_2742670_2743551.

F420-3-BIOSYN-ARCHAEA
- H+ + Coenzyme F420 + 5,10-Methylenetetrahydromethanopterin <=> 5,10-Methenyltetrahydromethanopterin + Reduced coenzyme F420 in the cytosol. 5,10-Methylenetetrahydromethanopterin:coenzyme-F420 oxidoreductase (EC 1.5.98.1), encoded by NC_022997_1_1422298_1423164 or NC_022997_1_2742670_2743551.

PWY-8410
- NAD + 15(S)-HETE <=> H+ + NADH + 15-OxoETE in the cytosol. (15S)-15-Hydroxy-5,8,11-cis-13-trans-icosatetraenoate:NAD+ 15-oxidoreductase (EC 1.1.1.232), encoded by NC_022997_1_1505125_1503929.
- NADP + 15(S)-HETE <=> H+ + NADPH + 15-OxoETE in the cytosol. (15S)-15-Hydroxy-5,8,11-cis-13-trans-icosatetraenoate:NADP+ 15-oxidoreductase (EC 1.1.1.232), encoded by NC_022997_1_1505125_1503929.

PWY-8411
- NAD + 15(S)-HETE <=> H+ + NADH + 15-OxoETE in the cytosol. (15S)-15-Hydroxy-5,8,11-cis-13-trans-icosatetraenoate:NAD+ 15-oxidoreductase (EC 1.1.1.232), encoded by NC_022997_1_1505125_1503929.
- NADP + 15(S)-HETE <=> H+ + NADPH + 15-OxoETE in the cytosol. (15S)-15-Hydroxy-5,8,11-cis-13-trans-icosatetraenoate:NADP+ 15-oxidoreductase (EC 1.1.1.232), encoded by NC_022997_1_1505125_1503929.

di-homo-gamma-linolenate metabolites biosynthesis
- NADP + Alprostadil <=> H+ + NADPH + (13E)-11alpha-Hydroxy-9,15-dioxoprost-13-enoate in the cytosol. (13E)-(15S)-11alpha,15-dihydroxy-9-oxoprost-13-enoate:NADP+ 15-oxidoreductase (EC 1.1.1.197), encoded by NC_022997_1_1910287_1911000.

Kdo transfer to lipid IVA I
- CMP-KDO + Lipid IV(A) => H+ + CMP + KDO-lipid IV(A) in the cytosol. CMP-3-deoxy-D-manno-oct-2-ulosonate:lipid IVA 3-deoxy-D-manno-oct-2-ulosonate transferase (EC 2.4.99.12), no gene assigned.
- CMP-KDO + KDO-lipid IV(A) => H+ + CMP + kdo2-lipid iva in the cytosol. CMP-3-deoxy-D-manno-oct-2-ulosonate:(KDO)-lipid IVA 3-deoxy-D-manno-oct-2-ulosonate transferase (EC 2.4.99.13), no gene assigned.

Kdo transfer to lipid IVA (Brucella)
- CMP-KDO + Lipid IV(A) => H+ + CMP + KDO-lipid IV(A) in the cytosol. CMP-3-deoxy-D-manno-oct-2-ulosonate:lipid IVA 3-deoxy-D-manno-oct-2-ulosonate transferase (EC 2.4.99.12), no gene assigned.
- CMP-KDO + KDO-lipid IV(A) => H+ + CMP + kdo2-lipid iva in the cytosol. CMP-3-deoxy-D-manno-oct-2-ulosonate:(KDO)-lipid IVA 3-deoxy-D-manno-oct-2-ulosonate transferase (EC 2.4.99.13), no gene assigned.

Kdo transfer to lipid IVA (H. pylori)
- CMP-KDO + Lipid IV(A) => H+ + CMP + KDO-lipid IV(A) in the cytosol. CMP-3-deoxy-D-manno-oct-2-ulosonate:lipid IVA 3-deoxy-D-manno-oct-2-ulosonate transferase (EC 2.4.99.12), no gene assigned.
- CMP-KDO + KDO-lipid IV(A) => H+ + CMP + kdo2-lipid iva in the cytosol. CMP-3-deoxy-D-manno-oct-2-ulosonate:(KDO)-lipid IVA 3-deoxy-D-manno-oct-2-ulosonate transferase (EC 2.4.99.13), no gene assigned.

Kdo transfer to lipid IVA II
- CMP-KDO + Lipid IV(A) => H+ + CMP + KDO-lipid IV(A) in the cytosol. CMP-3-deoxy-D-manno-oct-2-ulosonate:lipid IVA 3-deoxy-D-manno-oct-2-ulosonate transferase (EC 2.4.99.12), no gene assigned.

Kdo transfer to lipid IVA (P. putida)
- CMP-KDO + Lipid IV(A) => H+ + CMP + KDO-lipid IV(A) in the cytosol. CMP-3-deoxy-D-manno-oct-2-ulosonate:lipid IVA 3-deoxy-D-manno-oct-2-ulosonate transferase (EC 2.4.99.12), no gene assigned.
- CMP-KDO + KDO-lipid IV(A) => H+ + CMP + kdo2-lipid iva in the cytosol. CMP-3-deoxy-D-manno-oct-2-ulosonate:(KDO)-lipid IVA 3-deoxy-D-manno-oct-2-ulosonate transferase (EC 2.4.99.13), no gene assigned.

Kdo transfer to lipid IVA (P. gingivalis)
- CMP-KDO + Lipid IV(A) => H+ + CMP + KDO-lipid IV(A) in the cytosol. CMP-3-deoxy-D-manno-oct-2-ulosonate:lipid IVA 3-deoxy-D-manno-oct-2-ulosonate transferase (EC 2.4.99.12), no gene assigned.
- CMP-KDO + KDO-lipid IV(A) => H+ + CMP + kdo2-lipid iva in the cytosol. CMP-3-deoxy-D-manno-oct-2-ulosonate:(KDO)-lipid IVA 3-deoxy-D-manno-oct-2-ulosonate transferase (EC 2.4.99.13), no gene assigned.

Kdo transfer to lipid IVA (Vibrio cholerae serogroup O1 El Tor)
- CMP-KDO + Lipid IV(A) => H+ + CMP + KDO-lipid IV(A) in the cytosol. CMP-3-deoxy-D-manno-oct-2-ulosonate:lipid IVA 3-deoxy-D-manno-oct-2-ulosonate transferase (EC 2.4.99.12), no gene assigned.

Kdo transfer to lipid IVA (generic)
- CMP-KDO + Lipid IV(A) => H+ + CMP + KDO-lipid IV(A) in the cytosol. CMP-3-deoxy-D-manno-oct-2-ulosonate:lipid IVA 3-deoxy-D-manno-oct-2-ulosonate transferase (EC 2.4.99.12), no gene assigned.
- CMP-KDO + KDO-lipid IV(A) => H+ + CMP + kdo2-lipid iva in the cytosol. CMP-3-deoxy-D-manno-oct-2-ulosonate:(KDO)-lipid IVA 3-deoxy-D-manno-oct-2-ulosonate transferase (EC 2.4.99.13), no gene assigned.

proline to cytochrome bo oxidase electron transfer
- 2 H+ + NADH + 4-Hydroxy-L-glutamate <=> H2O + NAD + L-4-Hydroxyglutamatesemialdehyde in the cytosol. L-erythro-4-Hydroxyglutamate:NAD+ oxidoreductase (EC 1.5.5.2), encoded by NC_022997_1_1481148_1479730 or NC_022997_1_3136307_3133275.
- L-Proline + Ubiquinone-8 => H+ + 1-Pyrroline-5-carboxylate + Ubiquinol-8 in the cytosol. proline oxidase (EC 1.5.5.2), encoded by NC_022997_1_3136307_3133275.

(5R)-carbapenem carboxylate biosynthesis
- 2 H+ + NADH + 4-Hydroxy-L-glutamate <=> H2O + NAD + L-4-Hydroxyglutamatesemialdehyde in the cytosol. L-erythro-4-Hydroxyglutamate:NAD+ oxidoreductase (EC 1.5.5.2), encoded by NC_022997_1_1481148_1479730 or NC_022997_1_3136307_3133275.
- L-Proline + Ubiquinone-8 => H+ + 1-Pyrroline-5-carboxylate + Ubiquinol-8 in the cytosol. proline oxidase (EC 1.5.5.2), encoded by NC_022997_1_3136307_3133275.

cyclohexanol degradation
- H2O + NADP + 6-Oxohexanoate <=> 2 H+ + NADPH + Adipate in the cytosol. 6-Oxohexanoate:NADP oxidoreductase (EC 1.2.1.4), encoded by NC_022997_1_1481145_1479736 or NC_022997_1_2173863_2172448 or NC_022997_1_2652121_2653641.

nylon-6 oligomer degradation
- H2O + NADP + 6-Oxohexanoate <=> 2 H+ + NADPH + Adipate in the cytosol. 6-Oxohexanoate:NADP oxidoreductase (EC 1.2.1.4), encoded by NC_022997_1_1481145_1479736 or NC_022997_1_2173863_2172448 or NC_022997_1_2652121_2653641.

adenosylcobinamide-GDP salvage from assorted adenosylcobamides
- GTP + Adenosyl cobinamide phosphate <=> PPi + Adenosylcobinamide-GDP in the cytosol. Adenosyl cobinamide phosphate guanyltransferase (EC 2.7.7.62), no gene assigned.

4-toluenesulfonate degradation I
- NAD + 4-Sulfobenzyl alcohol <=> H+ + NADH + 4-Sulfobenzaldehyde in the cytosol. 4-(hydroxymethyl)benzenesulfonate:NAD+ oxidoreductase (EC 1.1.1.257), encoded by NC_022997_1_1481139_1479733 or NC_022997_1_2173845_2172439 or NC_022997_1_2432371_2430950.
- H2O + NAD + 4-Sulfobenzaldehyde <=> 2 H+ + NADH + 4-Sulfobenzoate in the cytosol. 4-formylbenzenesulfonate:NAD+ oxidoreductase (EC 1.2.1.62), encoded by NC_022997_1_1109608_1108862.

2-chloroacrylate degradation I
- H2O + Chloroacetic acid <=> H+ + Glycolate + Cl- in the cytosol. Chloroacetic acid halidohydrolase (EC 3.8.1.3), encoded by NC_022997_1_1324841_1323966.

benzoyl-CoA degradation II (anaerobic)
- NAD + 3-Hydroxypimelyl-CoA <=> H+ + NADH + 3-Ketopimelyl-CoA in the cytosol. 3-hydroxypimeloyl-CoA:NAD+ oxidoreductase (EC 1.1.1.259), no gene assigned.

benzoyl-CoA degradation III (anaerobic)
- NAD + 3-Hydroxypimelyl-CoA <=> H+ + NADH + 3-Ketopimelyl-CoA in the cytosol. 3-hydroxypimeloyl-CoA:NAD+ oxidoreductase (EC 1.1.1.259), no gene assigned.
- NADH + 6-Carboxyhex-2-enoyl-CoA => NAD + Pimeloyl-CoA in the cytosol. pimeloyl-CoA:NAD+ oxidoreductase (EC 1.3.1.62), no gene assigned.

4-aminobenzoate biosynthesis II
- ADC => Pyruvate + H+ + ABEE in the cytosol. 4-amino-4-deoxychorismate pyruvate-lyase (EC 4.1.3.38), encoded by NC_022997_1_1230059_1231831.

plastoquinol-9 biosynthesis II
- 4-Hydroxybenzoate + all-trans-Hexaprenyl diphosphate => H+ + PPi + 3-Hexaprenyl-4-hydroxybenzoate in the cytosol. rxn03894 (EC 2.5.1.39), no gene assigned.
- 4-Hydroxybenzoate + Solanesyl diphosphate => H+ + PPi + Nonaprenyl-4-hydroxybenzoate in the cytosol. solanesyl-diphosphate:4-hydroxybenzoate nonaprenyltransferase (EC 2.5.1.39), no gene assigned.

chlorophyll a degradation I
- H2O + Chlorophyll a <=> 2 H+ + Phytol + Chlorophyllide in the cytosol. chlorophyll chlorophyllidohydrolase (EC 3.1.1.14), encoded by NC_022997_1_1324763_1323966.
- H2O + Chlorophyll b <=> Phytol + Chlorophyllide b in the cytosol. chlorophyll chlorophyllidohydrolase (EC 3.1.1.14), encoded by NC_022997_1_1324763_1323966.

chlorophyll a degradation II
- H2O + Chlorophyll a <=> 2 H+ + Phytol + Chlorophyllide in the cytosol. chlorophyll chlorophyllidohydrolase (EC 3.1.1.14), encoded by NC_022997_1_1324763_1323966.
- H2O + Chlorophyll b <=> Phytol + Chlorophyllide b in the cytosol. chlorophyll chlorophyllidohydrolase (EC 3.1.1.14), encoded by NC_022997_1_1324763_1323966.

chlorophyll a degradation III
- H2O + Chlorophyll a <=> 2 H+ + Phytol + Chlorophyllide in the cytosol. chlorophyll chlorophyllidohydrolase (EC 3.1.1.14), encoded by NC_022997_1_1324763_1323966.
- H2O + Chlorophyll b <=> Phytol + Chlorophyllide b in the cytosol. chlorophyll chlorophyllidohydrolase (EC 3.1.1.14), encoded by NC_022997_1_1324763_1323966.

taurine degradation I
- Pyruvate + Taurine <=> L-Alanine + Sulfoacetaldehyde in the cytosol. taurine:pyruvate aminotransferase (EC 2.6.1.77), no gene assigned.

vanillin and vanillate degradation I
- H2O + NAD + Vanillin => 2 H+ + NADH + Vanillate in the cytosol. vanillin:NAD oxidoreductase (EC 1.2.1.67), no gene assigned.
- H2O + NAD + Protocatechualdehyde <=> H+ + NADH + Protocatechuate in the cytosol. Vanillin: NAD oxidoreductase (34dhbald) (EC 1.2.1.67), no gene assigned.

vanillin and vanillate degradation II
- H2O + NAD + Vanillin => 2 H+ + NADH + Vanillate in the cytosol. vanillin:NAD oxidoreductase (EC 1.2.1.67), no gene assigned.
- H2O + NAD + Protocatechualdehyde <=> H+ + NADH + Protocatechuate in the cytosol. Vanillin: NAD oxidoreductase (34dhbald) (EC 1.2.1.67), no gene assigned.

dibenzothiophene desulfurization
- 2 H+ + NADH + FMN => NAD + FMNH2 in the cytosol. FMNH2:NAD+ oxidoreductase (EC 1.5.1.39), no gene assigned.

two-component alkanesulfonate monooxygenase
- 2 H+ + NADPH + FMN => NADP + FMNH2 in the cytosol. FMNH2:NADP+ oxidoreductase (EC 1.5.1.39), no gene assigned.

sulfoacetaldehyde degradation II
- H2O + NAD + Sulfoacetaldehyde <=> 2 H+ + NADH + Sulfoacetate in the cytosol. sulfoacetaldehyde:NAD+ oxidoreductase (EC 1.2.1.73), encoded by NC_022997_1_2173845_2172439.

formaldehyde oxidation II (glutathione-dependent)
- NAD + S-(Hydroxymethyl)glutathione => H+ + NADH + S-Formylglutathione in the cytosol. S-(hydroxymethyl)glutathione dehydrogenase (EC 1.1.1.284), encoded by NC_022997_1_767565_768737.
- NADP + S-(Hydroxymethyl)glutathione => H+ + NADPH + S-Formylglutathione in the cytosol. S-(hydroxymethyl)glutathione:NADP+ oxidoreductase (EC 1.1.1.284), encoded by NC_022997_1_767565_768737.

protein S-nitrosylation and denitrosylation
- NAD + S-(Hydroxymethyl)glutathione => H+ + NADH + S-Formylglutathione in the cytosol. S-(hydroxymethyl)glutathione dehydrogenase (EC 1.1.1.284), encoded by NC_022997_1_767565_768737.
- NADP + S-(Hydroxymethyl)glutathione => H+ + NADPH + S-Formylglutathione in the cytosol. S-(hydroxymethyl)glutathione:NADP+ oxidoreductase (EC 1.1.1.284), encoded by NC_022997_1_767565_768737.

nonaprenyl diphosphate biosynthesis I
- Isopentenyldiphosphate + Farnesylfarnesylgeraniol => H+ + PPi + Solanesyl diphosphate in the cytosol. (E)-octaprenyl-diphosphate:isopentenyl-diphosphate octaprenyltranstransferase (EC 2.5.1.84), encoded by NC_022997_1_1360956_1359955.
- 7 Isopentenyldiphosphate + Geranyldiphosphate => 7 H+ + 7 PPi + Solanesyl diphosphate in the cytosol. geranyl-diphosphate:isopentenyl-diphosphate transtransferase (adding 7 isopentenyl units) (EC 2.5.1.84), encoded by NC_022997_1_1360956_1359955.

nonaprenyl diphosphate biosynthesis II
- Isopentenyldiphosphate + Farnesylfarnesylgeraniol => H+ + PPi + Solanesyl diphosphate in the cytosol. (E)-octaprenyl-diphosphate:isopentenyl-diphosphate octaprenyltranstransferase (EC 2.5.1.84), encoded by NC_022997_1_1360956_1359955.
- 5 Isopentenyldiphosphate + Geranylgeranyl diphosphate => 5 H+ + 5 PPi + Solanesyl diphosphate in the cytosol. geranylgeranyl-diphosphate:isopentenyl-diphosphate transtransferase (adding 5 isopentenyl units) (EC 2.5.1.85), no gene assigned.

pyrroloquinoline quinone biosynthesis
- 3 O2 + 6-(2-Amino-2-carboxyethyl)-7,8-dioxo-7,8-dihydroquinoline-2,4- dicarboxylate => H+ + 2 H2O2 + 2 H2O + Pyrroloquinoline-quinone in the cytosol. 6-(2-Amino-2-carboxyethyl)-7,8-dioxo-7,8-dihydroquinoline-2,4- (EC 1.3.3.11), encoded by NC_022997_1_2443969_2444676 or NC_022997_1_2737569_2738270.
- 3 O2 + 6-(2-Amino-2-carboxyethyl)-7,8-dioxo-1,2,3,4,7,8-hexahydroquinoline- 2,4-dicarboxylate => H+ + 2 H2O2 + 2 H2O + Pyrroloquinoline-quinone in the cytosol. 6-(2-Amino-2-carboxyethyl)-7,8-dioxo-7,8-dihydroquinoline-2,4-dicarboxylate:oxygen oxidoreductase (cyclizing) (EC 1.3.3.11), encoded by NC_022997_1_2443969_2444676 or NC_022997_1_2737569_2738270.

putrescine degradation II
- H2O + gamma-Glutamyl-GABA <=> L-Glutamate + GABA in the cytosol. 4-(Glutamylamino)butanoate amidohydrolase (EC 3.5.1.94), no gene assigned.
- ATP + L-Glutamate + Putrescine => H+ + ADP + Phosphate + gamma-L-Glutamylputrescine in the cytosol. glutamate putrescine ligase (EC 6.3.1.11), encoded by NC_022997_1_2175289_2173982 or NC_022997_1_2178976_2177669.

candicidin biosynthesis
- Acetyl-CoA + carboxybiotin => Malonyl-CoA + BIOT in the cytosol. Acetyl-CoA carbon-dioxide ligase (EC 2.1.3.15), encoded by NC_022997_1_142739_143695 and NC_022997_1_3603463_3602609.
- Acetyl-CoA + Carboxybiotin-carboxyl-carrier protein => Malonyl-CoA + Holo-[carboxylase] in the cytosol. Acetyl-CoA:carbon-dioxide ligase (ADP-forming) (EC 2.1.3.15), encoded by NC_022997_1_142739_143695 and NC_022997_1_3603463_3602609.

fatty acid biosynthesis (plant mitochondria)
- Malonyl-CoA + ACP => CoA + Malonyl-acyl-carrierprotein- in the cytosol. Malonyl-CoA:[acyl-carrier-protein] S-malonyltransferase (EC 2.3.1.86), encoded by NC_022997_1_2238849_2237194.

mupirocin biosynthesis
- Malonyl-CoA + ACP => CoA + Malonyl-acyl-carrierprotein- in the cytosol. Malonyl-CoA:[acyl-carrier-protein] S-malonyltransferase (EC 2.3.1.86), encoded by NC_022997_1_2238849_2237194.

bryostatin biosynthesis
- Malonyl-CoA + ACP => CoA + Malonyl-acyl-carrierprotein- in the cytosol. Malonyl-CoA:[acyl-carrier-protein] S-malonyltransferase (EC 2.3.1.86), encoded by NC_022997_1_2238849_2237194.

pederin biosynthesis
- Malonyl-CoA + ACP => CoA + Malonyl-acyl-carrierprotein- in the cytosol. Malonyl-CoA:[acyl-carrier-protein] S-malonyltransferase (EC 2.3.1.86), encoded by NC_022997_1_2238849_2237194.

PWY-8438
- Malonyl-CoA + ACP => CoA + Malonyl-acyl-carrierprotein- in the cytosol. Malonyl-CoA:[acyl-carrier-protein] S-malonyltransferase (EC 2.3.1.86), encoded by NC_022997_1_2238849_2237194.

L-glutamate biosynthesis V
- 2 H+ + 2-Oxoglutarate + L-Glutamine + 2 Reducedferredoxin => 2 L-Glutamate + 2 Oxidizedferredoxin in the cytosol. L-Glutamate:ferredoxin oxidoreductase (transaminating) (EC 1.4.7.1), encoded by NC_022997_1_3198374_3203107.

2-oxobutanoate degradation II
- H2O + Acyl-CoA => 2 H+ + CoA + Carboxylic acid in the cytosol. Acyl-CoA hydrolase (EC 3.1.2.20), encoded by NC_022997_1_446775_447590.
- CoA + 2-Oxobutyrate + 2 Oxidizedferredoxin => CO2 + H+ + Propionyl-CoA + 2 Reducedferredoxin in the cytosol. 2-oxobutanoate:ferredoxin 2-oxidoreductase (CoA-propionylating) (EC 1.2.7.1, 1.2.7.2), no gene assigned.

palmitoleate biosynthesis IV (fungi and animals)
- H2O + Acyl-CoA => 2 H+ + CoA + Carboxylic acid in the cytosol. Acyl-CoA hydrolase (EC 3.1.2.20), encoded by NC_022997_1_446775_447590.
- 2 H+ + O2 + strcoa + 2 Ferrocytochrome b5 => 2 H2O + Oleoyl-CoA + 2 Ferricytochrome b5 in the cytosol. MGDG specific palmitate delta-7 desaturase  [SP:A8J015_CHLRE] (EC 1.14.19.1), encoded by NC_022997_1_1720684_1721637.

acyl-CoA hydrolysis
- H2O + Acyl-CoA => 2 H+ + CoA + Carboxylic acid in the cytosol. Acyl-CoA hydrolase (EC 3.1.2.20), encoded by NC_022997_1_446775_447590.

firefly bioluminescence
- H2O + Acyl-CoA => 2 H+ + CoA + Carboxylic acid in the cytosol. Acyl-CoA hydrolase (EC 3.1.2.20), encoded by NC_022997_1_446775_447590.

hydrogen oxidation II (aerobic, NAD)
- NAD + H2 <=> H+ + NADH in the cytosol. Hydrogen:NAD+ oxidoreductase (EC 1.12.1.2), no gene assigned.

hydrogen production II
- NAD + H2 <=> H+ + NADH in the cytosol. Hydrogen:NAD+ oxidoreductase (EC 1.12.1.2), no gene assigned.

nitrate reduction VI (assimilatory)
- 8 H+ + Nitrite + 6 Reducedferredoxin => 2 H2O + NH3 + 6 Oxidizedferredoxin in the cytosol. Ammonia:ferredoxin oxidoreductase (EC 1.7.7.1), encoded by NC_022997_1_289541_288150.

nitrate reduction IV (dissimilatory)
- Nitrate + 2 Ferrocytochrome b => H2O + Nitrite + 2 Ferricytochrome b in the cytosol. ferrocytochrome-b:nitrate oxidoreductase (EC 1.9.6.1), encoded by NC_022997_1_2892355_2889863.
- 2 H+ + Nitrate + 2 Ferrocytochrome => H2O + Nitrite + 2 Ferricytochrome in the cytosol. Ferrocytochrome:nitrate oxidoreductase (EC 1.9.6.1), encoded by NC_022997_1_2892355_2889863.

photosynthesis light reactions
- H+ + NADP + 2 Reducedferredoxin => NADPH + 2 Oxidizedferredoxin in the cytosol. Ferredoxin:NADP+ oxidoreductase (EC 1.18.1.2, 1.6.7.1), encoded by NC_022997_1_2308604_2307552.

PYR-ACCOA-FROX
- CO2 + H+ + Acetyl-CoA + 2 Reducedferredoxin <=> Pyruvate + CoA + 2 Oxidizedferredoxin in the cytosol. pyruvate ferredoxin oxidoreductase (EC 1.2.7.1, 1.2.7.2), no gene assigned.

phosphatidylcholine biosynthesis III
- H+ + S-Adenosyl-homocysteine + Lecithin => S-Adenosyl-L-methionine + Phosphatidyl-N-dimethylethanolamine in the cytosol. S-Adenosyl-L-methionine:phosphatidyl-N-dimethylethanolamine N-methyltransferase (EC 2.1.1.71), no gene assigned.
- S-Adenosyl-L-methionine + Phosphatidyl-N-methylethanolamine <=> S-Adenosyl-homocysteine + Phosphatidyl-N-dimethylethanolamine in the cytosol. S-Adenosyl-L-methionine:phosphatidyl-N-methylethanolamine N-methyltransferase (EC 2.1.1.71), no gene assigned.

phosphatidylcholine biosynthesis IV
- H+ + S-Adenosyl-homocysteine + Lecithin => S-Adenosyl-L-methionine + Phosphatidyl-N-dimethylethanolamine in the cytosol. S-Adenosyl-L-methionine:phosphatidyl-N-dimethylethanolamine N-methyltransferase (EC 2.1.1.71), no gene assigned.
- S-Adenosyl-L-methionine + Phosphatidyl-N-methylethanolamine <=> S-Adenosyl-homocysteine + Phosphatidyl-N-dimethylethanolamine in the cytosol. S-Adenosyl-L-methionine:phosphatidyl-N-methylethanolamine N-methyltransferase (EC 2.1.1.71), no gene assigned.

acyl carrier protein activation
- CoA + apo-ACP <=> H+ + Adenosine 3-5-bisphosphate + ACP in the cytosol. CoA:apo-[acyl-carrier-protein] pantetheinephosphotransferase (EC 2.7.8.7), no gene assigned.

acyl carrier protein metabolism
- CoA + apo-ACP <=> H+ + Adenosine 3-5-bisphosphate + ACP in the cytosol. CoA:apo-[acyl-carrier-protein] pantetheinephosphotransferase (EC 2.7.8.7), no gene assigned.

petrobactin biosynthesis
- CoA + apo-ACP <=> H+ + Adenosine 3-5-bisphosphate + ACP in the cytosol. CoA:apo-[acyl-carrier-protein] pantetheinephosphotransferase (EC 2.7.8.7), no gene assigned.

FD-NADH-OXIDO
- H+ + NAD + 2 Reduced rubredoxin <=> NADH + 2 Oxidized rubredoxin in the cytosol. Rubredoxin:NAD+ oxidoreductase (EC 1.18.1.3), no gene assigned.
- H+ + NAD + 2 Reducedferredoxin => NADH + 2 Oxidizedferredoxin in the cytosol. Ferredoxin:NAD oxidoreductase (EC 1.18.1.3), no gene assigned.

NADH to cytochrome bo oxidase electron transfer II
- H+ + NADH + Q => NAD + QH2 in the cytosol. NADH:ubiquinone oxidoreductase (EC 1.6.5.9), encoded by (NC_022997_1_2661061_2659628 or NC_022997_1_3335278_3334091) and NC_022997_1_3326978_3325806 and NC_022997_1_3329219_3327303 and NC_022997_1_3331882_3330875.

nitrate reduction VIIIb (dissimilatory)
- H+ + NADH + Q => NAD + QH2 in the cytosol. NADH:ubiquinone oxidoreductase (EC 1.6.5.9), encoded by (NC_022997_1_2661061_2659628 or NC_022997_1_3335278_3334091) and NC_022997_1_3326978_3325806 and NC_022997_1_3329219_3327303 and NC_022997_1_3331882_3330875.
- Nitrate + Ubiquinol-8 => H2O + Nitrite + Ubiquinone-8 in the cytosol. NarA (EC 1.7.5.1), encoded by NC_022997_1_286420_283775.

menaquinol-4 biosynthesis II
- H+ + NADH + Q => NAD + QH2 in the cytosol. NADH:ubiquinone oxidoreductase (EC 1.6.5.9), encoded by (NC_022997_1_2661061_2659628 or NC_022997_1_3335278_3334091) and NC_022997_1_3326978_3325806 and NC_022997_1_3329219_3327303 and NC_022997_1_3331882_3330875.

sorgoleone biosynthesis
- 2 H+ + O2 + strcoa + 2 Ferrocytochrome b5 => 2 H2O + Oleoyl-CoA + 2 Ferricytochrome b5 in the cytosol. MGDG specific palmitate delta-7 desaturase  [SP:A8J015_CHLRE] (EC 1.14.19.1), encoded by NC_022997_1_1720684_1721637.

protein citrullination
- H2O + L-Arginyl-protein <=> NH3 + Protein L-citrulline in the cytosol. Protein arginine iminohydrolase (EC 3.5.3.15), encoded by NC_022997_1_3381852_3382832.

L-selenocysteine biosynthesis I (bacteria)
- ATP + L-Serine + tRNA(Ser) <=> 2 H+ + AMP + PPi + L-Seryl-tRNA(Ser) in the cytosol. L-Serine:tRNA(Ser) ligase (AMP-forming) (EC 6.1.1.11), encoded by NC_022997_1_1992852_1994111.

L-selenocysteine biosynthesis II (archaea and eukaryotes)
- ATP + L-Serine + tRNA(Ser) <=> 2 H+ + AMP + PPi + L-Seryl-tRNA(Ser) in the cytosol. L-Serine:tRNA(Ser) ligase (AMP-forming) (EC 6.1.1.11), encoded by NC_022997_1_1992852_1994111.

queuosine biosynthesis
- Base Q + tRNA guanine <=> H+ + Guanine + tRNA queuine in the cytosol. tRNA-guanine:queuine tRNA-ribosyltransferase (EC 2.4.2.29), encoded by NC_022997_1_2082168_2083253.

queuosine biosynthesis III (queuosine salvage)
- Base Q + tRNA guanine <=> H+ + Guanine + tRNA queuine in the cytosol. tRNA-guanine:queuine tRNA-ribosyltransferase (EC 2.4.2.29), encoded by NC_022997_1_2082168_2083253.

phytochelatins biosynthesis
- GSH + [Glu(-Cys)]n-Gly <=> Glycine + [Glu(-Cys)]n+1-Gly in the cytosol. Glutathione:poly(4-glutamyl-cysteinyl)glycine 4-glutamylcysteinyltransferase (EC 2.3.2.15), no gene assigned.

L-cysteine biosynthesis II (tRNA-dependent)
- H2O + N-Substituted aminoacyl-tRNA <=> H+ + tRNA + N-Substituted amino acid in the cytosol. Aminoacyl-tRNA aminoacylhydrolase (EC 3.1.1.29), encoded by NC_022997_1_3625838_3626389.

PWY-8418
- Acetyl-CoA + R-S-Alanine => CoA + Mercapturic acid in the cytosol. Acetyl-CoA:S-substituted L-cysteine N-acetyltransferase (EC 2.3.1.80), no gene assigned.
- Acetyl-CoA + R-S-Alanine => CoA + Mercapturonate in the cytosol. Acetyl-CoA:S-substituted L-cysteine N-acetyltransferase (EC 2.3.1.80), no gene assigned.

vancomycin resistance II
- H2O + Ala-Ala => 2 D-Alanine in the cytosol. D-Ala-D-Ala dipeptidase (EC 3.4.13.22), no gene assigned.

PWY0-501-1
- Octanoyl-ACP + Apoprotein => H+ + ACP + Protein N6-(octanoyl)lysine in the cytosol. octanoyl-[acp]:protein N6-octanoyltransferase (EC 2.3.1.181), encoded by NC_022997_1_1816331_1815699.

lipoate biosynthesis and incorporation I
- Octanoyl-ACP + Apoprotein => H+ + ACP + Protein N6-(octanoyl)lysine in the cytosol. octanoyl-[acp]:protein N6-octanoyltransferase (EC 2.3.1.181), encoded by NC_022997_1_1816331_1815699.

lipoate biosynthesis and incorporation III (Bacillus)
- Octanoyl-ACP + Apoprotein => H+ + ACP + Protein N6-(octanoyl)lysine in the cytosol. octanoyl-[acp]:protein N6-octanoyltransferase (EC 2.3.1.181), encoded by NC_022997_1_1816331_1815699.

lipoate biosynthesis and incorporation (yeast)
- Octanoyl-ACP + Apoprotein => H+ + ACP + Protein N6-(octanoyl)lysine in the cytosol. octanoyl-[acp]:protein N6-octanoyltransferase (EC 2.3.1.181), encoded by NC_022997_1_1816331_1815699.

albaflavenone biosynthesis
- Farnesyldiphosphate <=> H+ + PPi + epi-Isozizaene in the cytosol. (2E,6E)-farnesyl-diphosphate diphosphate-lyase [(+)-epi-isozizaene-forming] (EC 4.2.3.37), no gene assigned.

MQL-OXIDASE-PWY
- 2 H+ [cytosol] + 0.5 O2 [cytosol] + Menaquinol 8 [cytosol] => H2O [cytosol] + 2 H+ [extracellular space] + Menaquinone 8 [cytosol]. cytochrome oxidase bd (menaquinol-8: 2 protons) (periplasm) (EC 7.1.1.5, 1.10.3.12), encoded by NC_022997_1_1080547_1078553 or NC_022997_1_1151816_1153423 or NC_022997_1_2882201_2880372.
- 2 H+ [cytosol] + 0.5 O2 [cytosol] + 2-Demethylmenaquinol 8 [cytosol] => H2O [cytosol] + 2 H+ [extracellular space] + 2-Demethylmenaquinone 8 [cytosol]. cytochrome oxidase bd (2-Demethylmenaquinol-8: 2 protons) (periplasm) (EC 7.1.1.5, 1.10.3.12), encoded by NC_022997_1_1080547_1078553 or NC_022997_1_1151816_1153423 or NC_022997_1_2882201_2880372.

2-O-alpha-mannosyl-D-glycerate degradation
- ATP + Glycerate => H+ + ADP + 2-Phospho-D-glycerate in the cytosol. ATP:(R)-glycerate 2-phosphotransferase (EC 2.7.1.31), encoded by NC_022997_1_3457569_3458693.

octaprenyl diphosphate biosynthesis
- 5 Isopentenyldiphosphate + Farnesyldiphosphate => 5 H+ + 5 PPi + Farnesylfarnesylgeraniol in the cytosol. (2E,6E)-farnesyl-diphosphate:isopentenyl-diphosphate farnesyltranstransferase (adding 5 isopentenyl units) (EC 2.5.1.90), encoded by NC_022997_1_1360905_1359937.

pyruvate to cytochrome bo oxidase electron transfer
- Pyruvate + H2O + Ubiquinone-8 => CO2 + Acetate + Ubiquinol-8 in the cytosol. pyruvic (cytochrome b1) dehydrogenase (EC 1.2.5.1, 1.2.2.2), no gene assigned.

acetoin degradation
- NAD + CoA + ACTN => H+ + NADH + Acetyl-CoA + Acetaldehyde in the cytosol. acetyl-CoA:acetoin O-acetyltransferase (EC 2.3.1.190), encoded by (NC_022997_1_2274862_2275782 or NC_022997_1_304449_306038) and NC_022997_1_305514_306500.

H4SPT-SYN
- ATP + L-Glutamate + H4MPT => H+ + ADP + Phosphate + tetrahydrosarcinapterin in the cytosol. tetrahydromethanopterin:alpha-L-glutamate ligase (ADP-forming) (EC 6.3.2.33), no gene assigned.

all-trans-decaprenyl diphosphate biosynthesis
- 7 Isopentenyldiphosphate + Farnesyldiphosphate => 7 H+ + 7 PPi + all trans Decaprenyl diphosphate in the cytosol. (2E,6E)-farnesyl-diphosphate:isopentenyl-diphosphate farnesyltranstransferase (adding 7 isopentenyl units) (EC 2.5.1.91), no gene assigned.

L-malate degradation I
- H+ + L-Malate => CO2 + L-Lactate in the cytosol. malolactic enzyme (EC 4.1.1.101), encoded by NC_022997_1_2665524_2666723.

nitrate reduction III (dissimilatory)
- Nitrate + Ubiquinol-8 => H2O + Nitrite + Ubiquinone-8 in the cytosol. NarA (EC 1.7.5.1), encoded by NC_022997_1_286420_283775.

nitrate reduction VIII (dissimilatory)
- Nitrate + Ubiquinol-8 => H2O + Nitrite + Ubiquinone-8 in the cytosol. NarA (EC 1.7.5.1), encoded by NC_022997_1_286420_283775.

hexaprenyl diphosphate biosynthesis
- 3 Isopentenyldiphosphate + Farnesyldiphosphate => 3 H+ + 3 PPi + all-trans-Hexaprenyl diphosphate in the cytosol. (2E,6E)-farnesyl-diphosphate:isopentenyl-diphosphate farnesyltranstransferase (adding 3 isopentenyl units) (EC 2.5.1.83), no gene assigned.

4-toluenecarboxylate degradation
- H+ + O2 + NADH + phenazine-1-carboxylic acid <=> CO2 + H2O + NAD + 1-hydroxyphenazine in the cytosol. 1-hydroxyphenazine synthase (EC 1.14.13.218), encoded by NC_022997_1_1109608_1108862.

L-carnitine degradation I
- H+ + O2 + NADH + phenazine-1-carboxylic acid <=> CO2 + H2O + NAD + 1-hydroxyphenazine in the cytosol. 1-hydroxyphenazine synthase (EC 1.14.13.218), encoded by NC_022997_1_1109608_1108862.

citrate lyase activation
- H+ + O2 + NADH + phenazine-1-carboxylic acid <=> CO2 + H2O + NAD + 1-hydroxyphenazine in the cytosol. 1-hydroxyphenazine synthase (EC 1.14.13.218), encoded by NC_022997_1_1109608_1108862.

L-homomethionine biosynthesis
- L-Methionine + 2-Oxo acid <=> H+ + 4-methylthio 2-oxobutyrate + L-Amino acid in the cytosol. L-methionine:2-oxo-acid aminotransferase (EC 2.6.1.88), no gene assigned.

dimethylsulfoniopropanoate biosynthesis III (algae and phytoplankton)
- L-Methionine + 2-Oxo acid <=> H+ + 4-methylthio 2-oxobutyrate + L-Amino acid in the cytosol. L-methionine:2-oxo-acid aminotransferase (EC 2.6.1.88), no gene assigned.

trans-4-hydroxy-L-proline degradation I
- 2-Oxoglutarate + (2S,4R)-2-amino-4-hydroxypentanedioate <=> L-Glutamate + (2R)-2-hydroxy-4-oxopentanedioate in the cytosol. L-erythro-4-Hydroxyglutamate:2-oxoglutarate aminotransferase (EC 2.6.1.1), encoded by NC_022997_1_1912872_1914077.

diacylglyceryl-N,N,N-trimethylhomoserine biosynthesis
- H+ + 5-Methylthioadenosine + DGHS => S-Adenosyl-L-methionine + 1,2-Diacyl-sn-glycerol in the cytosol. S-adenosyl-L-methionine:1,2-diacyl-sn-glycerol 3-amino-3-carboxypropyltransferase, encoded by NC_022997_1_1615085_1616263.

uracil degradation III
- H+ + NADPH + 3-Oxopropanoate => NADP + Hydracrylic acid in the cytosol. 3-hydroxypropionate:NADP+ oxidoreductase (EC 1.1.1.298), encoded by NC_022997_1_1586587_1587174.

tRNA splicing I
- H2O + ADP ribose 1''-phosphate => Phosphate + ADPribose in the cytosol. ADP-ribose 1''-phosphate phosphohydrolase (EC 3.1.3.84), no gene assigned.

L-alanine biosynthesis III
- L-Cysteine + a [ThiI sulfur-carrier protein]-L-cysteine => L-Alanine + a ThiI persulfide in the cytosol. RXN-9787 (EC 2.8.1.7), encoded by NC_022997_1_2828786_2829988 or NC_022997_1_3170462_3171505 or NC_022997_1_3175468_3176661.
- 2 Reducedferredoxin + a ThiI persulfide + Adenylated-ThiS-Proteins => AMP + 2 Oxidizedferredoxin + a [ThiI sulfur-carrier protein]-L-cysteine + C-terminal Gly-NH-CH(2)-C(O)SH residue in the cytosol. RXN-9788 (EC 2.8.1.7), encoded by NC_022997_1_2828786_2829988 or NC_022997_1_3170462_3171505 or NC_022997_1_3175468_3176661.

molybdopterin biosynthesis
- L-Cysteine + a [ThiI sulfur-carrier protein]-L-cysteine => L-Alanine + a ThiI persulfide in the cytosol. RXN-9787 (EC 2.8.1.7), encoded by NC_022997_1_2828786_2829988 or NC_022997_1_3170462_3171505 or NC_022997_1_3175468_3176661.
- 2 Reducedferredoxin + a ThiI persulfide + Adenylated-ThiS-Proteins => AMP + 2 Oxidizedferredoxin + a [ThiI sulfur-carrier protein]-L-cysteine + C-terminal Gly-NH-CH(2)-C(O)SH residue in the cytosol. RXN-9788 (EC 2.8.1.7), encoded by NC_022997_1_2828786_2829988 or NC_022997_1_3170462_3171505 or NC_022997_1_3175468_3176661.

[2Fe-2S] iron-sulfur cluster biosynthesis
- L-Cysteine + a [ThiI sulfur-carrier protein]-L-cysteine => L-Alanine + a ThiI persulfide in the cytosol. RXN-9787 (EC 2.8.1.7), encoded by NC_022997_1_2828786_2829988 or NC_022997_1_3170462_3171505 or NC_022997_1_3175468_3176661.
- 2 Reducedferredoxin + a ThiI persulfide + Adenylated-ThiS-Proteins => AMP + 2 Oxidizedferredoxin + a [ThiI sulfur-carrier protein]-L-cysteine + C-terminal Gly-NH-CH(2)-C(O)SH residue in the cytosol. RXN-9788 (EC 2.8.1.7), encoded by NC_022997_1_2828786_2829988 or NC_022997_1_3170462_3171505 or NC_022997_1_3175468_3176661.

tRNA-uridine 2-thiolation and selenation (bacteria)
- L-Cysteine + a [ThiI sulfur-carrier protein]-L-cysteine => L-Alanine + a ThiI persulfide in the cytosol. RXN-9787 (EC 2.8.1.7), encoded by NC_022997_1_2828786_2829988 or NC_022997_1_3170462_3171505 or NC_022997_1_3175468_3176661.
- 2 Reducedferredoxin + a ThiI persulfide + Adenylated-ThiS-Proteins => AMP + 2 Oxidizedferredoxin + a [ThiI sulfur-carrier protein]-L-cysteine + C-terminal Gly-NH-CH(2)-C(O)SH residue in the cytosol. RXN-9788 (EC 2.8.1.7), encoded by NC_022997_1_2828786_2829988 or NC_022997_1_3170462_3171505 or NC_022997_1_3175468_3176661.

bis(guanylyl molybdopterin) cofactor sulfurylation
- L-Cysteine + a [ThiI sulfur-carrier protein]-L-cysteine => L-Alanine + a ThiI persulfide in the cytosol. RXN-9787 (EC 2.8.1.7), encoded by NC_022997_1_2828786_2829988 or NC_022997_1_3170462_3171505 or NC_022997_1_3175468_3176661.
- 2 Reducedferredoxin + a ThiI persulfide + Adenylated-ThiS-Proteins => AMP + 2 Oxidizedferredoxin + a [ThiI sulfur-carrier protein]-L-cysteine + C-terminal Gly-NH-CH(2)-C(O)SH residue in the cytosol. RXN-9788 (EC 2.8.1.7), encoded by NC_022997_1_2828786_2829988 or NC_022997_1_3170462_3171505 or NC_022997_1_3175468_3176661.

cytidylyl molybdenum cofactor sulfurylation
- L-Cysteine + a [ThiI sulfur-carrier protein]-L-cysteine => L-Alanine + a ThiI persulfide in the cytosol. RXN-9787 (EC 2.8.1.7), encoded by NC_022997_1_2828786_2829988 or NC_022997_1_3170462_3171505 or NC_022997_1_3175468_3176661.
- 2 Reducedferredoxin + a ThiI persulfide + Adenylated-ThiS-Proteins => AMP + 2 Oxidizedferredoxin + a [ThiI sulfur-carrier protein]-L-cysteine + C-terminal Gly-NH-CH(2)-C(O)SH residue in the cytosol. RXN-9788 (EC 2.8.1.7), encoded by NC_022997_1_2828786_2829988 or NC_022997_1_3170462_3171505 or NC_022997_1_3175468_3176661.

5,6-dimethylbenzimidazole biosynthesis II (anaerobic)
- NADH + S-Adenosyl-L-methionine + AIR => H+ + NH3 + Phosphate + NAD + Formate + L-Methionine + 5'-Deoxyadenosine + 5-hydroxybenzimidazole in the cytosol. 5-hydroxybenzimidazole synthase (EC 4.1.99.23), encoded by NC_022997_1_1793507_1792038.

PWY-8095
- NADH + S-Adenosyl-L-methionine + AIR => H+ + NH3 + Phosphate + NAD + Formate + L-Methionine + 5'-Deoxyadenosine + 5-hydroxybenzimidazole in the cytosol. 5-hydroxybenzimidazole synthase (EC 4.1.99.23), encoded by NC_022997_1_1793507_1792038.

PWY-8096
- NADH + S-Adenosyl-L-methionine + AIR => H+ + NH3 + Phosphate + NAD + Formate + L-Methionine + 5'-Deoxyadenosine + 5-hydroxybenzimidazole in the cytosol. 5-hydroxybenzimidazole synthase (EC 4.1.99.23), encoded by NC_022997_1_1793507_1792038.

PWY-8097
- NADH + S-Adenosyl-L-methionine + AIR => H+ + NH3 + Phosphate + NAD + Formate + L-Methionine + 5'-Deoxyadenosine + 5-hydroxybenzimidazole in the cytosol. 5-hydroxybenzimidazole synthase (EC 4.1.99.23), encoded by NC_022997_1_1793507_1792038.

coenzyme B/coenzyme M regeneration V (formate-dependent)
- H+ + 2 Formate + 2 Oxidizedferredoxin + CoM-S-S-CoB => 2 CO2 + 2 Reducedferredoxin + CoM + HTP in the cytosol. formate:CoB-CoM heterodisulfide,ferredoxin reductase (EC 1.8.98.6), encoded by NC_022997_1_2659530_2656813.

sulfoquinovose degradation I
- 6-deoxy-6-sulfo-D-glucopyranose <=> 6-deoxy-6-sulfo-D-fructofuranose in the cytosol. sulfoquinovose isomerase (EC 5.3.1.31), no gene assigned.

sulfoquinovose degradation III
- 6-deoxy-6-sulfo-D-glucopyranose <=> 6-deoxy-6-sulfo-D-fructofuranose in the cytosol. sulfoquinovose isomerase (EC 5.3.1.31), no gene assigned.

sulfoquinovose degradation V
- 6-deoxy-6-sulfo-D-glucopyranose <=> 6-deoxy-6-sulfo-D-fructofuranose in the cytosol. sulfoquinovose isomerase (EC 5.3.1.31), no gene assigned.

sulfoquinovose degradation VI
- 6-deoxy-6-sulfo-D-glucopyranose <=> 6-deoxy-6-sulfo-D-fructofuranose in the cytosol. sulfoquinovose isomerase (EC 5.3.1.31), no gene assigned.